One subsystem of AGORA2 Escherichia coli O157 H7 str H093800014, a genome-scale metabolic model of Escherichia coli O157 H7 str H093800014, version 2.01: 6 reactions and 4 genes.

- L-ascorbate-6-phosphate + Water => 3-keto-L-gulonate-6-phosphate + proton in the cytosol. L-ascorbate 6-phosphate lactonase (EC 3.1.1.-), encoded by QZ19_RS03820. MetaNetX MNXR68413.
- D-Galactarate => 5-Dehydro-4-deoxy-D-glucarate + Water in the cytosol. galactarate dehydratase (EC 4.2.1.42), encoded by QZ19_RS21140. MetaNetX MNXR2498.
- 5-Dehydro-4-deoxy-D-glucarate => 2-Hydroxy-3-oxopropanoate + Pyruvate in the cytosol. 5-dehydro-4-deoxyglucarate aldolase (EC 4.1.2.20), encoded by QZ19_RS21130. MetaNetX MNXR2674.
- 2-Hydroxy-3-oxopropanoate + Pyruvate <=> 2-Dehydro-3-deoxy-D-glucarate in the cytosol. 2-dehydro-3-deoxyglucarate aldolase (EC 4.1.2.20), encoded by QZ19_RS21130. MetaNetX MNXR6097.
- D-glucarate(2-) => 5-Dehydro-4-deoxy-D-glucarate + Water in the cytosol. glucarate dehydratase (EC 4.2.1.40), encoded by QZ19_RS06270. MetaNetX MNXR2675.
- D-glucarate(2-) => 2-Dehydro-3-deoxy-D-glucarate + Water in the cytosol. D-glucarate hydro-lyase (EC 4.2.1.40), encoded by QZ19_RS06270. MetaNetX MNXR17798.

Subsystem: Ascorbate and aldarate metabolism